A KEGG organism pathway
Organism: Sphingobium sp. AntQ-1 (Prokaryotes > Bacteria > Alphaproteobacteria > Sphingobium)
Genes are placed on KEGG's reference pathway by orthology. The organism may not use every step.
Only part of this genome's gene assignments is listed here.

## Reactions
* UDP-glucose <=> UDP-glucuronate. UDP-glucose + H2O + 2 NAD+ <=> UDP-glucuronate + 2 NADH + 2 H+ (R00286, EC 1.1.1.22). Catalysed by UDPglucose 6-dehydrogenase: rkpK_1 (sphantq_02668), rkpK_2 (sphantq_03682).
* D-Glucose 1-phosphate => UDP-glucose. UTP + D-Glucose 1-phosphate <=> Diphosphate + UDP-glucose (R00289, EC 2.7.7.9). Catalysed by UTP--glucose-1-phosphate uridylyltransferase: gtaB (sphantq_01876).
* D-Glucuronate <=> D-Fructuronate (R01482, EC 5.3.1.12). Catalysed by glucuronate isomerase: uxaC (sphantq_03228).
* D-Fructuronate <=> D-Mannonate. D-Mannonate + NAD+ <=> D-Fructuronate + NADH + H+ (R02454, EC 1.1.1.57). Catalysed by fructuronate reductase: mtlK (sphantq_03229).
* D-Galacturonate <=> D-Tagaturonate (R01983, EC 5.3.1.12). Catalysed by glucuronate isomerase: uxaC.
* D-Altronate => 2-Dehydro-3-deoxy-D-gluconate. D-Altronate <=> 2-Dehydro-3-deoxy-D-gluconate + H2O (R01540, EC 4.2.1.7). Catalysed by altronate dehydratase large subunit: garD (sphantq_03739).
* D-Xylose => D-Xylonolactone. D-Xylose + NAD+ <=> D-Xylonolactone + NADH + H+ (R01429, EC 1.1.1.175). Catalysed by D-xylose 1-dehydrogenase: xylB (sphantq_03217).
* D-Xylonate <=> 2-Dehydro-3-deoxy-D-xylonate. D-Xylonate <=> 2-Dehydro-3-deoxy-D-xylonate + H2O (R02429, EC 4.2.1.82). Catalysed by xylonate dehydratase: araC (sphantq_01128).
* D-Ribulose 5-phosphate <=> D-Xylulose 5-phosphate (R01529, EC 5.1.3.1). Catalysed by ribulose-phosphate 3-epimerase: rpe (sphantq_01883).

The pathway described above: Pentose and glucuronate interconversions - Sphingobium sp. AntQ-1
KEGG pathway spag00040
Class: Metabolism > Carbohydrate metabolism
